myb71 (jotech/gapseq): 1,3-dimethylbenzene degradation to 3-methylbenzoate
Organism: an organism or community that the file does not name
9 reactions and 18 genes.

reaction | equation | compartment | EC | gene rule | PMID
4-hydroxybenzaldehyde:NAD+ oxidoreductase | H2O + NAD + p-Hydroxybenzaldehyde ⇌ 2 H+ + NADH + 4-Hydroxybenzoate | cytosol | 1.2.1.28 | MYb71_1_2085 or MYb71_1_209 or MYb71_1_2136 or MYb71_1_215 or MYb71_1_2166 or MYb71_1_2579 or MYb71_1_410 or MYb71_1_601 or MYb71_1_948 or MYb71_2_1016 or MYb71_2_2113 or MYb71_2_451 or MYb71_2_757 | -
Benzaldehyde:NAD+ oxidoreductase | H2O + NAD + Benzaldehyde ⇌ 2 H+ + NADH + Benzoate | cytosol | 1.2.1.29 | MYb71_1_2085 or MYb71_1_2136 or MYb71_1_215 or MYb71_1_2166 or MYb71_1_2579 or MYb71_1_410 or MYb71_1_601 or MYb71_1_948 or MYb71_2_1016 or MYb71_2_1409 or MYb71_2_1903 or MYb71_2_2113 or MYb71_2_260 or MYb71_2_451 or MYb71_2_757 | -
Phenylethylalcohol:NAD+ oxidoreductase | NAD + 2-phenylethanol ⇌ H+ + NADH + alpha-Tolualdehyde | cytosol | 1.1.1.1 | MYb71_1_142 or MYb71_1_210 | -
4-Hydroxyphenylethanol:NAD+ oxidoreductase | NAD + Tyrosol ⇌ H+ + NADH + 4-Hydroxyphenylacetaldehyde | cytosol | 1.1.1.1 | MYb71_1_142 or MYb71_1_210 | -
p-Methylbenzaldehyde:NADP+ oxidoreductase | H2O + NADP + p-Tolualdehyde ⇌ 2 H+ + NADPH + Toluate | cytosol | 1.2.1.28 | MYb71_1_2085 or MYb71_1_215 or MYb71_1_948 or MYb71_2_1903 | -
rxn03934 | H2O + NADP + o-Tolualdehyde ⇌ 2 H+ + NADPH + o-Toluate | cytosol | 1.2.1.28 | MYb71_1_2085 or MYb71_1_215 or MYb71_1_948 or MYb71_2_1903 | -
rxn03935 | H2O + NADP + m-Tolualdehyde ⇌ 2 H+ + NADPH + m-toluate | cytosol | 1.2.1.28 | MYb71_1_2085 or MYb71_1_215 or MYb71_1_948 or MYb71_2_1903 | -
Benzaldehyde dehydrogenase | H2O + NAD + m-Tolualdehyde ⇌ 2 H+ + NADH + m-toluate | cytosol | 1.2.1.28 | MYb71_1_2085 or MYb71_1_215 or MYb71_1_948 or MYb71_2_1903 | -
3-hydroxybenzaldehyde:NAD+ oxidoreductase | H2O + NAD + 3-Hydroxybenzaldehyde ⇌ 2 H+ + NADH + 3-Hydroxybenzoate | cytosol | 1.2.1.28 | MYb71_1_2085 or MYb71_1_209 or MYb71_1_2136 or MYb71_1_215 or MYb71_1_2166 or MYb71_1_2579 or MYb71_1_410 or MYb71_1_601 or MYb71_1_948 or MYb71_2_1016 or MYb71_2_2113 or MYb71_2_451 or MYb71_2_757 | -